A KEGG organism pathway
Organism: Flavobacterium psychrophilum 950106-1/1 (Prokaryotes > Bacteria > Bacteroidota > Flavobacterium)
Genes are placed on KEGG's reference pathway by orthology. The organism may not use every step.

Reaction sequence 1 (genes listed for only part of it)
1) L-Tyrosine <=> 3-(4-Hydroxyphenyl)pyruvate. L-Tyrosine + 2-Oxoglutarate <=> 3-(4-Hydroxyphenyl)pyruvate + L-Glutamate (R00734, EC 2.6.1.1, 2.6.1.9). Catalysed by aspartate aminotransferase: IB65_01935, IB65_08430; histidinol-phosphate aminotransferase: IB65_04410.
2) 3-(4-Hydroxyphenyl)pyruvate => Homogentisate. 3-(4-Hydroxyphenyl)pyruvate + Oxygen <=> Homogentisate + CO2 (R02521, EC 1.13.11.27). Catalysed by 4-hydroxyphenylpyruvate dioxygenase: IB65_01030.
3) Homogentisate => 4-Maleylacetoacetate. Homogentisate + Oxygen <=> 4-Maleylacetoacetate (R02519, EC 1.13.11.5). Catalysed by homogentisate 1,2-dioxygenase: IB65_01025.
4) 4-Maleylacetoacetate => 4-Fumarylacetoacetate. Reaction R03181. No gene is listed for this step.
5) 4-Fumarylacetoacetate => Acetoacetate + Fumarate. Acetoacetate + Fumarate <=> 4-Fumarylacetoacetate + H2O (R01364, EC 3.7.1.2). Catalysed by fumarylacetoacetase: IB65_03325.

This pathway is Tyrosine metabolism - Flavobacterium psychrophilum 950106-1/1.
KEGG pathway fpq00350
Class: Metabolism > Amino acid metabolism
